# Cardiolipin Biosynthesis CL(14:1(11Z)/14:1(11Z)/15:0/23:1(11Z)) (PW009361)

Organism: Saccharomyces cerevisiae S288C
Source: YMDB

## Reactions of these enzymes among the pathway's metabolites
1. PA(14:1(11Z)/14:1(11Z)) + Hydrogen Ion + Cytidine triphosphate => Pyrophosphate + CDP-DG(14:1(11Z)/14:1(11Z)); enzyme: Phosphatidate cytidylyltransferase (CDS1), Phosphatidate cytidylyltransferase, mitochondrial (TAM41)
2. CDP-DG(14:1(11Z)/14:1(11Z)) + Glycerol 3-phosphate => PGP(16:0/16:0) + Hydrogen Ion + Cytidine monophosphate; enzyme: CDP-diacylglycerol--glycerol-3-phosphate 3-phosphatidyltransferase (PGS1)
3. PGP(16:0/16:0) + water => phosphate + PG(16:0/16:0); enzyme: Phosphatidylglycerophosphatase GEP4, mitochondrial (GEP4)
4. PG(16:0/16:0) + CDP-DG(15:0/23:1(11Z)) => Cytidine monophosphate + Hydrogen Ion + CL(14:1(11Z)/14:1(11Z)/15:0/23:1(11Z)); enzyme: Cardiolipin synthase (CRD1)
5. CL(14:1(11Z)/14:1(11Z)/15:0/23:1(11Z)) => 1-MLCL(0:0/16:0/16:0/16:0); enzyme: Cld1p (N1P9W4)
6. 2-MLCL(16:0/16:0/16:0/0:0) => CL(14:1(11Z)/14:1(11Z)/15:0/23:1(11Z)); enzyme: Taz1p (N1NWI7)

## Proteins
Probable 1-acyl-sn-glycerol-3-phosphate acyltransferase (SLC1, YDL052C, P33333); Glycerol-3-phosphate O-acyltransferase 1 (GPT1, YBL011W, P32784); Glycerol-3-phosphate O-acyltransferase 2 (GPT2, YKR067W, P36148); Lysophospholipid acyltransferase (ALE1, YOR175C, Q08548); CDP-diacylglycerol--glycerol-3-phosphate 3-phosphatidyltransferase (PGS1, YCL004W, P25578); Phosphatidate cytidylyltransferase (CDS1, YBR029C, P38221); Cardiolipin synthase (CRD1, YDL142C, Q07560); Lipase 5 (TGL5, YOR081C, Q12043); Lipase 4 (TGL4, YKR089C, P36165); Phosphatidylglycerophosphatase GEP4, mitochondrial (GEP4, YHR100C, P38812); Taz1p (N1NWI7); Cld1p (N1P9W4); Mitochondrial distribution and morphology protein 35 (MDM35, YKL053C-A, O60200); Mitochondrial distribution and morphology protein 10 (MDM10, YAL010C, P18409); Maintenance of mitochondrial morphology protein 1 (MMM1, YLL006W, P41800); Mitochondrial distribution and morphology protein 34 (MDM34, YGL219C, P53083); Phosphatidate cytidylyltransferase, mitochondrial (TAM41, YGR046W, P53230); Protein UPS1, mitochondrial (UPS1, YLR193C, Q05776); Lysophosphatidic acid:oleoyl-CoA acyltransferase 1 (LOA1, YPR139C, Q06508); Mitochondrial distribution and morphology protein 12 (MDM12, YOL009C, Q92328)

## Metabolites
Coenzyme A; Glycerol 3-phosphate; Pyrophosphate; LPA(16:0/0:0); Cytidine triphosphate; Palmityl-CoA; Dihydroxyacetone phosphate; Cytidine monophosphate; NADPH; NADP; hexadec-2-enoyl-CoA; palmitoyl-CoA; hydron; water; phosphate; PA(16:0/16:1(9Z)); CL(14:1(11Z)/14:1(11Z)/15:0/23:1(11Z)); 1-MLCL(0:0/16:0/16:0/16:0); 2-MLCL(16:0/16:0/16:0/0:0); CDP-DG(14:1(11Z)/14:1(11Z)); CDP-DG(15:0/23:1(11Z)); PA(14:1(11Z)/14:1(11Z)); PGP(16:0/16:0); PG(16:0/16:0); Glycerone phosphate